One subsystem of EMBL GEMs Clostridium cochlearium NLAE zl C224, a genome-scale metabolic model of Clostridium cochlearium NLAE zl C224: 92 reactions and 58 genes.
The model file names no subsystems; reactions are grouped by the subsystem or pathway that their identifiers have in BiGG, VMH, KEGG or MetaCyc, so a group may be only a fragment of its pathway.

1. 4-aminobenzoate synthase, EC 4.1.3.38
   4-amino-4-deoxychorismate -> 4-Aminobenzoate + H+ + Pyruvate  (cytosol)
   Genes: mltG

2. Dihydropteroate synthase, EC 2.5.1.15
   4-Aminobenzoate + 6-hydroxymethyl-dihydropterin pyrophosphate -> Dihydropteroate + Diphosphate  (cytosol)

3. Dihydrofolate synthase, EC 6.3.2.17
   ATP + Dihydropteroate + L-Glutamate -> ADP + 7,8-Dihydrofolate + H+ + Phosphate  (cytosol)
   Genes: CKV72_RS09540

4. Dihydrofolate reductase, EC 1.5.1.3
   7,8-Dihydrofolate + H+ + NADPH <-> NADP+ + 5,6,7,8-Tetrahydrofolate  (cytosol)

5. 1-deoxy-D-xylulose 5-phosphate synthase, EC 2.2.1.7
   Glyceraldehyde 3-phosphate + H+ + Pyruvate -> CO2 + 1-deoxy-D-xylulose 5-phosphate  (cytosol)
   Genes: WP_089865013.1

6. 1-deoxy-D-xylulose reductoisomerase, EC 1.1.1.267
   1-deoxy-D-xylulose 5-phosphate + H+ + NADPH -> 2-C-methyl-D-erythritol 4-phosphate + NADP+  (cytosol)
   Genes: CKV72_RS05200

7. 2-C-methyl-D-erythritol 4-phosphate cytidylyltransferase, EC 2.7.7.60
   2-C-methyl-D-erythritol 4-phosphate + CTP + H+ -> 4-(cytidine 5'-diphospho)-2-C-methyl-D-erythritol + Diphosphate  (cytosol)
   Genes: WP_089866455.1

8. 4-(cytidine 5'-diphospho)-2-C-methyl-D-erythritol kinase, EC 2.7.1.148
   4-(cytidine 5'-diphospho)-2-C-methyl-D-erythritol + ATP -> 2-phospho-4-(cytidine 5'-diphospho)-2-C-methyl-D-erythritol + ADP + H+  (cytosol)
   Genes: ispE

9. 2-C-methyl-D-erythritol 2,4-cyclodiphosphate synthase, EC 4.6.1.12
   2-phospho-4-(cytidine 5'-diphospho)-2-C-methyl-D-erythritol -> 2-C-methyl-D-erythritol 2,4-cyclodiphosphate + CMP  (cytosol)
   Genes: WP_089867771.1

10. 2C-methyl-D-erythritol 2,4 cyclodiphosphate dehydratase
   2-C-methyl-D-erythritol 2,4-cyclodiphosphate + NADH -> 1-hydroxy-2-methyl-2-(E)-butenyl 4-diphosphate + H2O + NAD+  (cytosol)
   Genes: ispG

11. 1-hydroxy-2-methyl-2-(E)-butenyl 4-diphosphate reductase (dmpp), EC 1.17.1.2
   H+ + 1-hydroxy-2-methyl-2-(E)-butenyl 4-diphosphate + NADH -> Dimethylallyl diphosphate + H2O + NAD+  (cytosol)
   Genes: CKV72_RS05435

12. Dimethylallyltranstransferase, EC 2.5.1.1
   Dimethylallyl diphosphate + Isopentenyl diphosphate -> Geranyl diphosphate + Diphosphate  (cytosol)
   Genes: CKV72_RS06500

13. Geranyltranstransferase, EC 2.5.1.10
   Geranyl diphosphate + Isopentenyl diphosphate -> Farnesyl diphosphate + Diphosphate  (cytosol)
   Genes: CKV72_RS06500

14. Octaprenyl pyrophosphate synthase, EC 2.5.1.90
   Farnesyl diphosphate + 5 Isopentenyl diphosphate -> All-trans-Octaprenyl diphosphate + 5 Diphosphate  (cytosol)

15. 1,4-dihydroxy-2-naphthoate octaprenyltransferase, EC 2.5.1.74
   1,4-Dihydroxy-2-naphthoate + H+ + All-trans-Octaprenyl diphosphate -> 2-Demethylmenaquinol 8 + CO2 + Diphosphate  (cytosol)

16. S-adenosylmethione:2-demthylmenaquinole methyltransferase (menaquinone 8), EC 2.1.1.163
   2-Demethylmenaquinol 8 + S-Adenosyl-L-methionine -> S-Adenosyl-L-homocysteine + H+ + Menaquinol 8  (cytosol)

17. Undecaprenyl diphosphate synthase, EC 2.5.1, 2.5.1.31, 2.5.1.
   Farnesyl diphosphate + 8 Isopentenyl diphosphate -> 8 Diphosphate + Undecaprenyl diphosphate  (cytosol)
   Genes: CKV72_RS05185

18. 1-hydroxy-2-methyl-2-(E)-butenyl 4-diphosphate reductase (ipdp), EC 1.17.1.2
   H+ + 1-hydroxy-2-methyl-2-(E)-butenyl 4-diphosphate + NADH -> H2O + Isopentenyl diphosphate + NAD+  (cytosol)
   Genes: CKV72_RS05435

19. Thiazole phosphate synthesis
   ATP + L-Cysteine + 1-deoxy-D-xylulose 5-phosphate + L-Tyrosine -> 4-Methyl-5-(2-phosphoethyl)-thiazole + L-Alanine + AMP + CO2 + H+ + H2O + Diphosphate + 4-Hydroxy-benzyl alcohol  (cytosol)
   Genes: WP_089868003.1 or hydG

20. Thiamine-phosphate diphosphorylase, EC 2.5.1.3
   2-Methyl-4-amino-5-hydroxymethylpyrimidine diphosphate + 4-Methyl-5-(2-phosphoethyl)-thiazole + H+ -> Diphosphate + Thiamin monophosphate  (cytosol)
   Genes: WP_089867997.1 or WP_089868011.1

21. Thiamine-phosphate kinase, EC 2.7.4.16
   ATP + Thiamin monophosphate -> ADP + Thiamine diphosphate  (cytosol)

22. Acidphosphatase, EC 3.1.3.2
   2 H2O + Thiamine diphosphate -> H+ + 2 Phosphate + Thiamin  (cytosol)

23. Thiamine kinase, EC 2.7.1.89
   ATP + Thiamin -> ADP + H+ + Thiamin monophosphate  (cytosol)
   Genes: CKV72_RS00360

24. 4-amino-2-methyl-5-phosphomethylpyrimidine synthetase
   5-amino-1-(5-phospho-D-ribosyl)imidazole + H2O + NAD+ -> 4-Amino-2-methyl-5-phosphomethylpyrimidine + 2 Formate + 3 H+ + NADH  (cytosol)
   Genes: thiC

25. Phosphomethylpyrimidine kinase, EC 2.7.4.7
   4-Amino-2-methyl-5-phosphomethylpyrimidine + ATP -> 2-Methyl-4-amino-5-hydroxymethylpyrimidine diphosphate + ADP  (cytosol)
   Genes: WP_089868017.1

26. Biotin synthase, EC 2.8.1.6
   Dethiobiotin + 2 Sulfur <-> Biotin + Hydrogen sulfide  (cytosol)
   Genes: hydE

27. Cobinamide adenyltransferase, EC 2.5.1.17
   ATP + Cobinamide + H+ <-> Adenosyl cobinamide + Inorganic triphosphate  (cytosol)
   Genes: WP_089863139.1

28. Cob(I)alamin adenosyltransferase, EC 2.5.1.17
   ATP + Cob(I)alamin + H+ <-> Adenosylcobalamin + Inorganic triphosphate  (cytosol)
   Genes: WP_089863139.1

29. Cobinamide adenyltransferase
   ATP + Cobinamide + H2O -> Adenosyl cobinamide + Phosphate + Diphosphate  (cytosol)

30. Cob(I)alamin adenosyltransferase, EC 2.5.1.17
   ATP + Cob(I)alamin + H2O -> Adenosylcobalamin + Phosphate + Diphosphate  (cytosol)

31. 3,4-Dihydroxy-2-butanone-4-phosphate synthase, EC 4.1.99.12
   D-Ribulose 5-phosphate -> 3,4-dihydroxy-2-butanone 4-phosphate + Formate + H+  (cytosol)
   Genes: CKV72_RS02695

32. Riboflavin synthase, EC 2.5.1.78
   4-(1-D-Ribitylamino)-5-aminouracil + 3,4-dihydroxy-2-butanone 4-phosphate -> 6,7-Dimethyl-8-(1-D-ribityl)lumazine + 2 H2O + Phosphate  (cytosol)
   Genes: ribH or (ribH and ribE)

33. Riboflavin synthase, EC 2.5.1.9
   2 6,7-Dimethyl-8-(1-D-ribityl)lumazine -> 4-(1-D-Ribitylamino)-5-aminouracil + Riboflavin  (cytosol)
   Genes: ribH and ribE

34. Riboflavin kinase, EC 2.7.1.26
   ATP + Riboflavin -> ADP + FMN + H+  (cytosol)
   Genes: WP_089864222.1

35. FMN adenylyltransferase, EC 2.7.7.2
   ATP + FMN + H+ -> FAD + Diphosphate  (cytosol)
   Genes: WP_089864222.1

36. FMN reductase, EC 1.5.1.42
   FMN + H+ + NADH -> Reduced FMN + NAD+  (cytosol)
   Genes: CKV72_RS04500

37. Glutathione oxidoreductase, EC 1.8.1.7
   Oxidized glutathione + H+ + NADPH <-> 2 Reduced glutathione + NADP+  (cytosol)

38. GTP cyclohydrolase I, EC 3.5.4.16
   GTP + H2O -> 2-Amino-4-hydroxy-6-(erythro-1,2,3-trihydroxypropyl)dihydropteridine triphosphate + Formate + H+  (cytosol)

39. Dihydroneopterin triphosphate pyrophosphatase, EC 3.6.1.67
   2-Amino-4-hydroxy-6-(erythro-1,2,3-trihydroxypropyl)dihydropteridine triphosphate + H2O -> Dihydroneopterin monophosphate + H+ + Diphosphate  (cytosol)
   Genes: recQ or CKV72_RS06270

40. Dihydroneopterin monophosphate dephosphorylase, EC 3.6.1.-
   Dihydroneopterin monophosphate + H2O -> Dihydroneopterin + Phosphate  (cytosol)
   Genes: recQ

41. Dihydroneopterin aldolase reversible, EC 4.1.2.25
   Dihydroneopterin <-> 6-hydroxymethyl dihydropterin + Glycolaldehyde  (cytosol)
   Genes: fsa

42. 6-hydroxymethyl-dihydropterin pyrophosphokinase, EC 2.7.6.3
   6-hydroxymethyl dihydropterin + ATP -> 6-hydroxymethyl-dihydropterin pyrophosphate + AMP + H+  (cytosol)

43. GTP cyclohydrolase II (25drapp), EC 3.5.4.25
   GTP + 3 H2O -> 2,5-Diamino-6-(ribosylamino)-4-(3H)-pyrimidinone 5'-phosphate + Formate + 2 H+ + Diphosphate  (cytosol)
   Genes: CKV72_RS02695

44. Diaminohydroxyphosphoribosylaminopryrimidine deaminase (25drapp), EC 3.5.4.26
   2,5-Diamino-6-(ribosylamino)-4-(3H)-pyrimidinone 5'-phosphate + H+ + H2O -> 5-Amino-6-(5'-phosphoribosylamino)uracil + Ammonium  (cytosol)

45. 5-amino-6-(5-phosphoribosylamino)uracil reductase, EC 1.1.1.193
   5-Amino-6-(5'-phosphoribosylamino)uracil + H+ + NADPH -> 5-Amino-6-(5'-phosphoribitylamino)uracil + NADP+  (cytosol)
   Genes: WP_089863263.1

46. Pyrimidine phosphatase, EC 3.1.3.-
   5-Amino-6-(5'-phosphoribitylamino)uracil + H2O -> 4-(1-D-Ribitylamino)-5-aminouracil + Phosphate  (cytosol)

47. GTP diphosphokinase, EC 2.7.6.5
   ATP + GTP -> AMP + Guanosine 3'-diphosphate 5'-triphosphate + H+  (cytosol)
   Genes: CKV72_RS09110 or WP_089865987.1

48. Guanosine 3'-diphosphate 5'-triphosphate 3'-diphosphatase, EC 3.1.7.2
   Guanosine 3'-diphosphate 5'-triphosphate + H2O -> GTP + Diphosphate  (cytosol)

49. Hydroxymethylpyrimidine kinase (ATP), EC 2.7.1.49
   4-Amino-5-hydroxymethyl-2-methylpyrimidine + ATP -> 4-Amino-2-methyl-5-phosphomethylpyrimidine + ADP + H+  (cytosol)
   Genes: WP_089866803.1 or WP_089868017.1

50. NAD diphosphatase, EC 3.6.1.9
   H2O + NAD+ -> AMP + 2 H+ + NMN  (cytosol)
   Genes: ligA or WP_089867103.1

51. NAD kinase, EC 2.7.1.23
   ATP + NAD+ -> ADP + H+ + NADP+  (cytosol)
   Genes: WP_089865019.1

52. NAD synthase (nh3), EC 6.3.1.5
   ATP + Deamino-NAD+ + Ammonium -> AMP + H+ + NAD+ + Diphosphate  (cytosol)
   Genes: WP_089863247.1 or WP_089866622.1

53. Nicotinamidase, EC 3.5.1.19
   H2O + Nicotinamide -> Nicotinate + Ammonium  (cytosol)

54. Naphthoate synthase, EC 4.1.3.36
   O-Succinylbenzoyl-CoA -> CoA + 1,4-Dihydroxy-2-naphthoate  (cytosol)

55. Octanoate non-lipoylated apo domain ligase
   ATP + H+ + Octanoate (n-C8:0) -> AMP + Octanoate (protein bound) + Diphosphate  (cytosol)
   Genes: WP_089863875.1

56. Lipoate synthase
   [4Fe-4S] iron-sulfur cluster + 2 S-Adenosyl-L-methionine + H+ + NAD+ + Octanoate (protein bound) -> [2Fe-2S] iron-sulfur cluster + 2 5'-Deoxyadenosine + 2 Fe2+ + Lipoate (protein bound) + 2 L-Methionine + NADH  (cytosol)

57. Biotin synthase
   [2Fe-2S] iron-sulfur cluster + S-Adenosyl-L-methionine + Dethiobiotin -> [2Fe-1S] desulfurated iron-sulfur cluster + Biotin + 5'-Deoxyadenosine + H+ + L-Methionine  (cytosol)

58. ISC [2Fe-2S] regeneration
   [2Fe-1S] desulfurated iron-sulfur cluster + IscS with bound sulfur + IscU scaffold protein -> 4 H+ + IscS sulfur acceptor protein + IscU with bound [2Fe-2S] cluster  (cytosol)
   Genes: nifS and nifU

59. ISC Cysteine desulfuration
   L-Cysteine + IscS sulfur acceptor protein -> L-Alanine + IscS with bound sulfur  (cytosol)
   Genes: nifS

60. ISC [2Fe-2S] Synthesis II
   FADH2 + 2 Fe2+ + 2 IscS with bound sulfur + IscU with bound [2Fe-2S] cluster -> FAD + 6 H+ + 2 IscS sulfur acceptor protein + IscU with two bound [2Fe-2S] clusters  (cytosol)
   Genes: nifS and nifU

61. ISC [4Fe-4S] Reduction
   FADH2 + 2 H+ + IscU with two bound [2Fe-2S] clusters -> FAD + IscU with bound [4Fe-4S] cluster  (cytosol)
   Genes: nifU or (nifS and nifU)

62. ISC [4Fe-4S] Transfer
   4 H+ + IscU with bound [4Fe-4S] cluster -> [4Fe-4S] iron-sulfur cluster + IscU scaffold protein  (cytosol)
   Genes: nifS and nifU

63. Iron-sulfur cluster damage (peroxide, spontaneous)
   2 [4Fe-4S] iron-sulfur cluster + 2 H+ + Hydrogen peroxide -> 2 [3Fe-4S] damaged iron-sulfur cluster + 2 Fe3+ + 2 H2O  (cytosol)
   Genes: none (spontaneous)

64. Iron-sulfur cluster repair
   [3Fe-4S] damaged iron-sulfur cluster + Fe2+ -> [4Fe-4S] iron-sulfur cluster  (cytosol)

65. ISC [2Fe-2S] Transfer
   4 H+ + IscU with bound [2Fe-2S] cluster -> [2Fe-2S] iron-sulfur cluster + IscU scaffold protein  (cytosol)
   Genes: nifS and nifU

66. 5'-deoxyadenosine nuclosidase
   5'-Deoxyadenosine + H2O -> 5'-deoxyribose + Adenine  (cytosol)

67. Ferrochelatase, EC 4.99.1.1
   Fe2+ + Protoporphyrin -> 2 H+ + Protoheme  (cytosol)

68. Sirohydrochlorin ferrochelatase, EC 4.99.1.4
   Fe2+ + Sirohydrochlorin -> 3 H+ + Siroheme  (cytosol)
   Genes: WP_089863172.1

69. Pantothenate kinase, EC 2.7.1.33
   ATP + (R)-Pantothenate -> D-4'-Phosphopantothenate + ADP + H+  (cytosol)
   Genes: udk or CKV72_RS11435

70. Phosphopantothenate-cysteine ligase, EC 6.3.2.5
   D-4'-Phosphopantothenate + CTP + L-Cysteine -> N-((R)-4-Phosphopantothenoyl)-L-cysteine + CMP + H+ + Diphosphate  (cytosol)
   Genes: coaBC

71. Phosphopantothenoylcysteine decarboxylase, EC 4.1.1.36
   N-((R)-4-Phosphopantothenoyl)-L-cysteine + H+ -> CO2 + Pantetheine 4'-phosphate  (cytosol)
   Genes: coaBC

72. Pantetheine-phosphate adenylyltransferase, EC 2.7.7.3
   ATP + H+ + Pantetheine 4'-phosphate -> Dephospho-CoA + Diphosphate  (cytosol)
   Genes: coaD

73. Dephospho-CoA kinase, EC 2.7.1.24
   ATP + Dephospho-CoA -> ADP + CoA + H+  (cytosol)
   Genes: WP_089863780.1

74. 4-Hydroxy-L-threonine kinase, EC 2.7.1
   4-Hydroxy-L-threonine + ATP -> ADP + H+ + O-Phospho-4-hydroxy-L-threonine  (cytosol)

75. 4-Hydroxy-L-threonine synthase, EC 4.2.3.1
   H2O + O-Phospho-4-hydroxy-L-threonine -> 4-Hydroxy-L-threonine + Phosphate  (cytosol)
   Genes: WP_089863695.1

76. Coproporphyrinogen oxidase (O2 required), EC 1.3.3.3
   Coproporphyrinogen III + 2 H+ + O2 -> 2 CO2 + 2 H2O + Protoporphyrinogen IX  (cytosol)
   Genes: WP_089863058.1 or WP_089865397.1

77. Protoporphyrinogen oxidase (aerobic), EC 1.3.3.4
   1.5 O2 + Protoporphyrinogen IX -> 3 H2O + Protoporphyrin  (cytosol)
   Genes: prmC

78. Glutamate-1-semialdehyde aminotransferase, EC 5.4.3.8
   L-Glutamate 1-semialdehyde <-> 5-Amino-4-oxopentanoate  (cytosol)
   Genes: hemL

79. Porphobilinogen synthase, EC 4.2.1.24
   2 5-Amino-4-oxopentanoate -> H+ + 2 H2O + Porphobilinogen  (cytosol)
   Genes: hemB

80. Hydroxymethylbilane synthase, EC 4.3.1.8
   H2O + 4 Porphobilinogen -> Hydroxymethylbilane + 4 Ammonium  (cytosol)
   Genes: WP_089863170.1

81. Uroporphyrinogen-III synthase, EC 4.2.1.75
   Hydroxymethylbilane -> H2O + Uroporphyrinogen III  (cytosol)
   Genes: WP_089863169.1

82. Uroporphyrinogen methyltransferase, EC 2.1.1.107
   2 S-Adenosyl-L-methionine + Uroporphyrinogen III -> 2 S-Adenosyl-L-homocysteine + Dihydrosirohydrochlorin + H+  (cytosol)
   Genes: WP_089863169.1

83. Sirohydrochlorin dehydrogenase (NAD), EC 1.3.1.76
   Dihydrosirohydrochlorin + NAD+ -> H+ + NADH + Sirohydrochlorin  (cytosol)
   Genes: WP_089863172.1

84. Uroporphyrinogen decarboxylase (uroporphyrinogen III), EC 4.1.1.37
   4 H+ + Uroporphyrinogen III -> 4 CO2 + Coproporphyrinogen III  (cytosol)

85. Glutamyl-tRNA reductase, EC 1.2.1.70
   L-Glutamyl-tRNA(Glu) + H+ + NADPH -> L-Glutamate 1-semialdehyde + NADP+ + TRNA (Glu)  (cytosol)
   Genes: WP_089863174.1

86. Glutamyl-tRNA synthetase, EC 6.1.1.24
   ATP + L-Glutamate + TRNA (Glu) -> AMP + L-Glutamyl-tRNA(Glu) + Diphosphate  (cytosol)
   Genes: gltX

87. Hypothetical enyme, EC 3.1.3.74
   H2O + Pyridoxamine 5'-phosphate -> Phosphate + Pyridoxamine  (cytosol)

88. Pyridoxamine kinase, EC 2.7.1.35
   ATP + Pyridoxamine -> ADP + H+ + Pyridoxamine 5'-phosphate  (cytosol)
   Genes: WP_089866803.1

89. Pyridoxine 5-phosphate phosphatase, EC 3.1.3.74
   H2O + Pyridoxine 5'-phosphate -> Phosphate + Pyridoxine  (cytosol)
   Genes: CKV72_RS01105

90. Pyridoxine kinase, EC 2.7.1.35
   ATP + Pyridoxine -> ADP + H+ + Pyridoxine 5'-phosphate  (cytosol)
   Genes: WP_089866803.1

91. Pyridoxal kinase, EC 2.7.1.35
   ATP + Pyridoxal -> ADP + H+ + Pyridoxal 5'-phosphate  (cytosol)
   Genes: WP_089866803.1

92. Pyridoxal 5-phosphate phosphatase, EC 3.1.3.74
   H2O + Pyridoxal 5'-phosphate -> Phosphate + Pyridoxal  (cytosol)
   Genes: WP_089863069.1 or CKV72_RS01105

Genes: WP_089863695.1, mltG, thiC, WP_089863263.1, hydE, WP_089863139.1, ispE, WP_089863058.1, WP_089865397.1, CKV72_RS02695, CKV72_RS09540, fsa, CKV72_RS06500, CKV72_RS05435, recQ, CKV72_RS06270, WP_089863780.1, CKV72_RS05200, WP_089865013.1, WP_089864222.1, CKV72_RS04500, hemL, WP_089863174.1, gltX, CKV72_RS09110, WP_089865987.1, WP_089863170.1, WP_089866803.1, WP_089868017.1, nifS, nifU, ispG, WP_089867771.1, WP_089866455.1, ligA, WP_089867103.1, WP_089865019.1, WP_089863247.1, WP_089866622.1, WP_089863875.1, CKV72_RS01105, udk, CKV72_RS11435, hemB, coaBC, prmC, coaD, WP_089863069.1, ribH, ribE, WP_089863172.1, WP_089868003.1, hydG, CKV72_RS00360, WP_089867997.1, WP_089868011.1, CKV72_RS05185, WP_089863169.1

Subsystem: Cofactor and Prosthetic Group Biosynthesis